AGORA2 Staphylococcus aureus M0252: Reactions with no subsystem
Organism: Staphylococcus aureus M0252
13 reactions and 19 genes.

1. ATP synthase (four protons for one ATP) (ATPS4), EC 3.6.3.14
   ADP [cytosol] + 4 proton [extracellular space] + hydrogenphosphate [cytosol] => ATP [cytosol] + Water [cytosol] + 3 proton [cytosol]
   Genes: SY9_RS05860 and SY9_RS05850 and SY9_RS05840 and SY9_RS05855 and unknown genes and SY9_RS05845
   MetaNetX MNXR81785

2. cytochrome oxidase bd (ubiquinol-8: 2 protons) (CYTBD), EC 1.10.3.14
   2 proton [cytosol] + 0.5 O2 [cytosol] + Ubiquinol-8 [cytosol] => Water [cytosol] + 2 proton [extracellular space] + Ubiquinone-8 [cytosol]
   Genes: 1157019.3.1975.peg or 1157019.3.1976.peg
   MetaNetX MNXR55178

3. hydrogenase (ubiquinone-8: 2 protons) (HYD1), EC 1.12.99.6
   Hydrogen [cytosol] + 2 proton [cytosol] + Ubiquinone-8 [cytosol] => 2 proton [extracellular space] + Ubiquinol-8 [cytosol]
   Genes: unknown genes and SY9_RS13990 and unknown genes
   MetaNetX MNXR69266

4. NADH dehydrogenase (ubiquinone-8 ) (NADH5), EC 1.6.5.3
   proton + Nicotinamide adenine dinucleotide - reduced + Ubiquinone-8 => Nicotinamide adenine dinucleotide + Ubiquinol-8  (cytosol)
   Genes: (SY9_RS13270 or SY9_RS13285) or SY9_RS10885
   MetaNetX MNXR83430

5. Nitrate reductase (Ubiquinol-8) (NO3R1), EC 1.7.99.4
   2 proton [cytosol] + Nitrate [cytosol] + Ubiquinol-8 [cytosol] => Water [cytosol] + 2 proton [extracellular space] + Nitrite [cytosol] + Ubiquinone-8 [cytosol]
   Genes: 1157019.3.640_3.peg or 1157019.3.641_4.peg or 1157019.3.642_2.peg or 1157019.3.643_1.peg
   MetaNetX MNXR55771

6. Cytochrome oxidase, proton pump (Menaquinol) (CYOmq), EC 1.10.3.12
   4 proton [cytosol] + Menaquinol 8 [cytosol] + 0.5 O2 [cytosol] => Water [cytosol] + 4 proton [extracellular space] + Menaquinone 8 [cytosol]
   Genes: 1157019.3.1947_10.peg or 1157019.3.1948_9.peg or 1157019.3.1949_11.peg or 1157019.3.1950_12.peg

7. NADH dehydrogenase (menaquinone-8 & 0 protons) (NADH10), EC 1.6.5.3
   proton + Menaquinone 8 + Nicotinamide adenine dinucleotide - reduced => Menaquinol 8 + Nicotinamide adenine dinucleotide  (cytosol)
   Genes: (SY9_RS13285 or SY9_RS13270) or SY9_RS10885
   MetaNetX MNXR83428

8. cytochrome oxidase bd (menaquinol-8: 2 protons) (CYTBD2), EC 1.10.3.12
   2 proton [cytosol] + Menaquinol 8 [cytosol] + 0.5 O2 [cytosol] => Water [cytosol] + 2 proton [extracellular space] + Menaquinone 8 [cytosol]
   Genes: 1157019.3.1975.peg or 1157019.3.1976.peg
   MetaNetX MNXR68616

9. bio1
   0.0079397 10-Formyltetrahydrofolate + 0.0079397 2-Demethylmenaquinone 8 + 0.0079397 5-Methyltetrahydrofolate + 0.0079397 acyl carrier protein + 0.0018061 Peptidoglycan polymer (n subunits) + 0.0079397 Adenosylcobalamin + 0.0018061 Anteisoheptadecanoyllipoteichoic acid (n=24), linked, unsubstituted + 0.0018061 Anteisoheptadecanoyllipoteichoic acid (n=24), linked, N-acetyl-D-glucosamine + 0.0018061 Anteisoheptadecanoyllipoteichoic acid (n=24), linked, D-alanine substituted + 0.0018061 Anteisoheptadecanoyllipoteichoic acid (n=24), linked, glucose substituted + 0.26756 L-alanine + 0.0079397 S-Adenosyl-L-methionine + 0.1934 L-arginine + 0.14833 L-asparagine + 0.14833 L-aspartate + 41.2914 ATP + 0.0079397 calcium(2+) + 0.0079397 Chloride + 0.0085871 cardiolipin (tetraoctadecanoyl, n-C18:0) + 0.0085871 cardiolipin (14-methyl-hexadecanoyl, anteiso-C17) + 0.0085871 cardiolipin (15-methyl-hexadecanoyl, iso-C17) + 0.0079397 Coenzyme A + 0.0079397 Co2+ + 0.026124 CTP + 0.0079397 Cu2+ + 0.056954 L-cysteine + 0.018035 dATP + 0.0088429 dCTP + 0.0088429 dGTP + DNA replication + 0.018035 dTTP + 0.0079397 Flavin adenine dinucleotide oxidized + 0.0079397 Fe2+ + 0.0079397 Fe3+ + 0.261 L-glutamine + 0.261 L-glutamate + 0.40933 Glycine + 0.0018061 glycerol teichoic acid (n=45), linked, unsubstituted + 0.0018061 glycerol teichoic acid (n=45), linked, D-ala substituted + 0.0018061 glycerol teichoic acid (n=45), linked, glucose substituted + 0.0079397 Reduced glutathione + 0.042403 GTP + 41.257 proton + 0.081948 L-histidine + 0.0018061 Isoheptadecanoyllipoteichoic acid (n=24), linked, unsubstituted + 0.0018061 Isoheptadecanoyllipoteichoic acid (n=24), linked, N-acetyl-D-glucosamine + 0.0018061 Isoheptadecanoyllipoteichoic acid (n=24), linked, D-alanine substituted + 0.0018061 Isoheptadecanoyllipoteichoic acid (n=24), linked, glucose substituted + 0.27043 L-isoleucine + 0.0079397 potassium + 0.34746 L-leucine + 0.3237 L-lysine + 0.1135 L-methionine + 0.0079397 magnesium + 0.0079397 Mn2+ + 0.0079397 Menaquinone 8 + 0.0079397 Nicotinamide adenine dinucleotide + 0.0079397 Nicotinamide adenine dinucleotide phosphate + 0.0085871 phosphatidylethanolamine (dioctadecanoyl, n-C18:0) + 0.0085871 Phosphatidylethanolamine (14-methyl-hexadecanoyl, anteiso-C17) + 0.0085871 Phosphatidylethanolamine (15-methyl-hexadecanoyl, iso-C17) + 0.0085871 Phosphatidylglycerol (dioctadecanoyl, n-C18:0) + 0.0085871 Phosphatidylglycerol (14-methyl-hexadecanoyl, anteiso-C17) + 0.0085871 Phosphatidylglycerol (15-methyl-hexadecanoyl, iso-C17) + 0.17619 L-phenylalanine + 0.0079397 Protoheme + 0.16103 L-proline + Protein biosynthesis + 0.0079397 Putrescine + 0.0079397 Pyridoxal 5-phosphate + 0.0079397 Ubiquinone-8 + 0.0079397 Riboflavin + RNA transcription + 0.21675 L-serine + 0.0079397 Siroheme + 0.0079397 sulfate + 0.0079397 Spermidine + 0.0018061 Stearoyllipoteichoic acid (n=24), linked, unsubstituted + 0.0018061 Stearoyllipoteichoic acid (n=24), linked, N-acetyl-D-glucosamine + 0.0018061 Stearoyllipoteichoic acid (n=24), linked, D-alanine substituted + 0.0018061 Stearoyllipoteichoic acid (n=24), linked, glucose substituted + 0.0018061 minor teichoic acid (acetylgalactosamine glucose phosphate, n=30) + 0.001806 teichuronic acid (GlcA + GalNac, 45 repeating unit) + 0.0079397 5,6,7,8-Tetrahydrofolate + 0.0079397 Thiamine diphosphate + 0.18684 L-threonine + 0.054496 L-tryptophan + 0.11104 L-tyrosine + 0.0018061 Undecaprenyl diphosphate + 0.001806 UDP-D-glucuronate + 0.028225 UTP + 0.30772 L-valine + 0.0079397 Zinc => 0.0072242 Peptidoglycan polymer (n-1 subunits) + 41.257 ADP + 0.0079397 apoprotein + Produced biomass + 0.0079397 Cobinamide + 0.0079397 5,6-Dimethylbenzimidazole + 45.354 Water + 41.2491 hydrogenphosphate + 0.1849 Diphosphate  (cytosol)

10. Nitrate reductase (Menaquinol-8) (NO3R2), EC 1.7.99.4
   2 proton [cytosol] + Menaquinol 8 [cytosol] + Nitrate [cytosol] => Water [cytosol] + 2 proton [extracellular space] + Menaquinone 8 [cytosol] + Nitrite [cytosol]
   Genes: 1157019.3.640_3.peg or 1157019.3.641_4.peg or 1157019.3.642_2.peg or 1157019.3.643_1.peg
   MetaNetX MNXR69545

11. Trimethylamine N-oxide reductase (menaquinol 8) (TMAOR1), EC 1.6.6.9
   proton + Menaquinol 8 + Trimethylamine N-oxide => Water + Menaquinone 8 + trimethylamine  (cytosol)
   MetaNetX MNXR26708

12. NADH dehydrogenase (demethylmenaquinone-8 & 0 protons) (NADH9), EC 1.6.5.3
   2-Demethylmenaquinone 8 + proton + Nicotinamide adenine dinucleotide - reduced => 2-Demethylmenaquinol 8 + Nicotinamide adenine dinucleotide  (cytosol)
   Genes: (SY9_RS13285 or SY9_RS13270) or SY9_RS10885
   MetaNetX MNXR26765

13. Trimethylamine N-oxide reductase (demethylmenaquinol 8) (TMAOR2), EC 1.6.6.9
   2-Demethylmenaquinol 8 + proton + Trimethylamine N-oxide => 2-Demethylmenaquinone 8 + Water + trimethylamine  (cytosol)
   MetaNetX MNXR26771